Cardiolipin Biosynthesis CL(a-13:0/i-20:0/i-14:0/i-17:0) (SMP0047989, PW048895)

Organism: Homo sapiens
Category: Disease

Summary:
Cardiolipin (CL) is an important component of the inner mitochondrial membrane where it constitutes about 20% of the total lipid composition. It is essential for the optimal function of numerous enzymes that are involved in mitochondrial energy metabolism. (Wikipedia) Cardiolipin biosynthesis occurs mainly in the mitochondria, but there also exists an alternative synthesis route for CDP-diacylglycerol that takes place in the endoplasmic reticulum. This second route may supplement this pathway. All membrane-localized enzymes are coloured dark green in the image. First, dihydroxyacetone phosphate (or glycerone phosphate) from glycolysis is used by the cytosolic enzyme glycerol-3-phosphate dehydrogenase [NAD(+)] to synthesize sn-glycerol 3-phosphate. Second, the mitochondrial outer membrane enzyme glycerol-3-phosphate acyltransferase esterifies an acyl-group to the sn-1 position of sn-glycerol 3-phosphate to form 1-acyl-sn-glycerol 3-phosphate (lysophosphatidic acid or LPA). Third, the enzyme 1-acyl-sn-glycerol-3-phosphate acyltransferase converts LPA into phosphatidic acid (PA or 1,2-diacyl-sn-glycerol 3-phosphate) by esterifying an acyl-group to the sn-2 position of the glycerol backbone. PA is then transferred to the inner mitochondrial membrane to continue cardiolipin synthesis. Fourth, magnesium-dependent phosphatidate cytidylyltransferase catalyzes the conversion of PA into CDP-diacylglycerol. Fifth, CDP-diacylglycerol--glycerol-3-phosphate 3-phosphatidyltransferase synthesizes phosphatidylglycerophosphate (PGP). Sixth, phosphatidylglycerophosphatase and protein-tyrosine phosphatase dephosphorylates PGP to form phosphatidylglycerol (PG). Last, cardiolipin synthase catalyzes the synthesis of cardiolipin by transferring a phosphatidyl group from a second CDP-diacylglycerol to PG. It requires a divalent metal cation cofactor. Newly synthesized cardiolipins undergo remodeling, a process carried out by the enzyme tafazzin. A mutated tafazzin gene disrupts this post-synthetic remodeling and causes Barth syndrome (BTHS), an X-linked human disease (PMID: 16973164). BTHS patients seem to lack acyl specificity and consequently, many potential cardiolipin species can exist (PMID: 16226238).

Proteins:
Phosphatidate cytidylyltransferase 2 (CDS2, O95674); Cardiolipin synthase (CRLS1, Q9UJA2); CDP-diacylglycerol--glycerol-3-phosphate 3-phosphatidyltransferase, mitochondrial (PGS1, Q32NB8); Glycerol-3-phosphate acyltransferase 1, mitochondrial (GPAM, Q9HCL2); Glycerol-3-phosphate dehydrogenase [NAD(+)], cytoplasmic (GPD1, P21695); Phosphatidylglycerophosphatase and protein-tyrosine phosphatase 1 (PTPMT1, Q8WUK0); 1-acyl-sn-glycerol-3-phosphate acyltransferase epsilon (AGPAT5, Q9NUQ2)

Metabolites:
Anteisotridecanoyl-CoA; CDP-DG(a-13:0/i-20:0); CDP-DG(i-14:0/i-17:0); CL(a-13:0/i-20:0/i-14:0/i-17:0); Coenzyme A; Cytidine monophosphate; Cytidine triphosphate; Dihydroxyacetone phosphate; Glycerol 3-phosphate; Hydrogen Ion; Isoeicosanoyl-CoA; LPA(a-13:0/0:0); NAD; NADH; PA(a-13:0/i-20:0); PG(a-13:0/i-20:0); PGP(a-13:0/i-20:0); Phosphate; Pyrophosphate; Water

Reactions:
1. NADH + Dihydroxyacetone phosphate + Hydrogen Ion => NAD + Glycerol 3-phosphate; enzyme: Glycerol-3-phosphate dehydrogenase [NAD(+)], cytoplasmic (GPD1)
2. Anteisotridecanoyl-CoA + Glycerol 3-phosphate => Coenzyme A + LPA(a-13:0/0:0); enzyme: Glycerol-3-phosphate acyltransferase 1, mitochondrial (GPAM)
3. LPA(a-13:0/0:0) + Isoeicosanoyl-CoA => Coenzyme A + PA(a-13:0/i-20:0); enzyme: 1-acyl-sn-glycerol-3-phosphate acyltransferase epsilon (AGPAT5)
4. Cytidine triphosphate + PA(a-13:0/i-20:0) => CDP-DG(a-13:0/i-20:0) + Pyrophosphate; enzyme: Phosphatidate cytidylyltransferase 2 (CDS2); EC 2.7.7.41
5. CDP-DG(a-13:0/i-20:0) + Glycerol 3-phosphate => Cytidine monophosphate + PGP(a-13:0/i-20:0); enzyme: CDP-diacylglycerol--glycerol-3-phosphate 3-phosphatidyltransferase, mitochondrial (PGS1); EC 2.7.8.5
6. Water + PGP(a-13:0/i-20:0) => PG(a-13:0/i-20:0) + Phosphate; enzyme: Phosphatidylglycerophosphatase and protein-tyrosine phosphatase 1 (PTPMT1)
7. PG(a-13:0/i-20:0) + CDP-DG(i-14:0/i-17:0) => Cytidine monophosphate + CL(a-13:0/i-20:0/i-14:0/i-17:0); enzyme: Cardiolipin synthase (CRLS1)

Linked pathways:
Glycolysis via Dihydroxyacetone phosphate

References:
PMID 16678169, PMID 21173190, PMID 22409430, PMID 18238778, PMID 16460752, PMID 24549054, PMID 7772607, PMID 14702039, PMID 17974005